Carnitine shuttle (peroxisomal) in Homo sapiens
Subsystem of blankName (saracardoso/Metabolic_Models), a genome-scale metabolic model of Homo sapiens. It holds 8 reactions and 7 genes.

reaction | equation | compartment | EC | gene rule | PMID
MAR03027 | L-carnitine [cytosol] + malonyl-carnitin [peroxisome] <-> L-carnitine [peroxisome] + malonyl-carnitin [cytosol] | several | - | - | 14598172, 18406340, 6361812, 8132483, 1735445, 1988962, 2351134, 2355017, 7892212
MAR03028 | CoA + malonyl-carnitin <-> L-carnitine + malonyl-CoA | peroxisome | 2.3.1.21 | CPT1A or CPT1C or CPT1B | 1735445, 1988962, 2355017, 6361812, 7892212
MAR03029 | L-carnitine [cytosol] + O-acetylcarnitine [peroxisome] <-> L-carnitine [peroxisome] + O-acetylcarnitine [cytosol] | several | - | CRAT | 14598172, 1735445, 18406340, 1988962, 2351134, 2355017, 6361812, 7892212, 8132483
MAR03030 | CoA + O-acetylcarnitine <-> acetyl-CoA + L-carnitine | peroxisome | 2.3.1.7 | CRAT | 2351134, 12562770, 14598172, 2351134, 6361812, 8132483
MAR03033 | L-carnitine [cytosol] + L-octanoylcarnitine [peroxisome] <-> L-carnitine [peroxisome] + L-octanoylcarnitine [cytosol] | several | - | SLC25A20 or SLC25A29 | 14598172, 18406340, 6361812, 8132483, 1735445, 1988962, 2351134, 2355017, 7892212
MAR03034 | CoA + L-octanoylcarnitine <-> L-carnitine + octanoyl-CoA | peroxisome | 2.3.1.137 | CROT | 1735445, 1988962, 2355017, 6361812, 7892212
MAR03035 | L-carnitine [cytosol] + O-propanoylcarnitine [peroxisome] <-> L-carnitine [peroxisome] + O-propanoylcarnitine [cytosol] | several | - | SLC25A20 or SLC25A29 | -
MAR03037 | CoA + O-propanoylcarnitine <-> L-carnitine + propanoyl-CoA | peroxisome | 2.3.1.137 | CRAT | 2351134, 12562770